ARGININE AND PROLINE METABOLISM in an organism or community that the file does not name
Subsystem of Reduced_model_CF_ZeLa_P4_Bio146 (LewisLabUCSD/iCHO3K), a genome-scale metabolic model of an organism or community that the file does not name. It holds 27 reactions and 29 genes.

1. adenosylmethionine decarboxylase, EC 4.1.1.50
   H+ + s-adenosyl-l-methionine → s-adenosylmethioninamine + co2  (cytosol)
   Genes: Amd1 or LOC100769515

2. L-Ornithine Carboxy-Lyase (Putrescine-Forming)
   H+ + ornithine → co2 + putrescine  (extracellular space)
   Genes: Odc1

3. 5'-methylthioadenosine phosphorylase, EC 2.4.2.28
   phosphate + 5-methylthioadenosine → 5-methylthio-5-deoxy-d-ribose 1-phosphate + adenine  (cytosol)
   Genes: Mtap

4. 5-methylthioribose-1-phosphate isomerase, EC 5.3.1.23
   5-methylthio-5-deoxy-d-ribose 1-phosphate ⇌ 5-methylthio-5-deoxy-d-ribulose 1-phosphate  (cytosol)
   Genes: Mri1

5. 5-Methylthio-5-deoxy-D-ribulose 1-phosphate dehydratase, EC 4.2.1.109
   5-methylthio-5-deoxy-d-ribulose 1-phosphate → h2o + 2,3-diketo-5-methylthio-1-phosphopentane  (cytosol)
   Genes: Apip

6. Enolase-phosphatase E1, EC 3.1.3.77
   h2o + 2,3-diketo-5-methylthio-1-phosphopentane → H+ + 1,2-dihydroxy-5-(methylthio)pent-1-en-3-one + phosphate  (cytosol)
   Genes: Enoph1

7. 1;2-dihydroxy-3-keto-5-methylthiopentene dioxygenase, EC 1.13.11.54
   o2 + 1,2-dihydroxy-5-(methylthio)pent-1-en-3-one → H+ + 2-keto-4-methylthiobutyrate + formate  (cytosol)
   Genes: Adi1 or LOC100754671

8. 2-keto-4-methylthiobutyrate transamination
   2 H+ + l-glutamine + 2-keto-4-methylthiobutyrate → l-glutamate(1-) + l-methionine  (cytosol)

9. Nitric Oxide Synthase (NO forming), EC 1.14.13.39
   2 o2 + NADPH + 2 n-(omega)-hydroxyarginine → 2 l-citrulline + H+ + 2 h2o + NADP+ + 2 nitric oxide  (cytosol)
   Genes: Nos1 or Nos2 or Nos3

10. Putrescine:oxygen oxidoreductase (deaminating), EC 1.4.3.10, 1.4.3.22, 1.4.3.6
   h2o + o2 + putrescine → ammonium + hydrogen peroxide + 4-aminobutanal  (cytosol)
   Genes: LOC100771382 or Aoc3 or Aoc2 or LOC100763954

11. Spermine oxidase
   h2o + o2 + spermine c10h30n4 → hydrogen peroxide + spermidine + beta-aminopropion aldehyde  (cytosol)
   Genes: Smox

12. Spermidine acetyltransferase
   acetyl-coa + spermidine → H+ + CoA + n1-acetylspermidine  (cytosol)
   Genes: Sat2 or Sat1

13. L-glutamate 5-semialdehyde dehydratase, reversible, mitochondrial
   l-glutamate 5-semialdehyde → h2o + H+ + 1-pyrroline-5-carboxylate  (mitochondrion)

14. pyrroline-5-carboxylate reductase (m), EC 1.5.1.2
   2 H+ + NADPH + 1-pyrroline-5-carboxylate → l-proline + NADP+  (mitochondrion)
   Genes: Pycr1 or Pycr2

15. L-Proline, 2-Oxoglutarate:Oxygen Oxidoreductase (4-Hydroxylating)
   2-oxoglutarate + o2 + l-proline → co2 + trans 4 hydroxy l proline c5h9no3 + succinate  (mitochondrion)
   Genes: P4ha2 or P4ha1 or P4ha3

16. trans-4-Hydroxy-L-proline:NAD+ 5-oxidoreductase Arginine and proline metabolism EC:1.5.1.2, EC 1.5.1.12
   NAD+ + trans 4 hydroxy l proline c5h9no3 ⇌ 2 H+ + NADH + l 1 pyrroline 3 hydroxy 5 carboxylate c5h6no3  (mitochondrion)
   Genes: Pycr1 or Pycr2

17. trans-4-Hydroxy-L-proline:NAD+ 5-oxidoreductase Arginine and proline metabolism EC:1.5.1.2, EC 1.5.1.12
   trans 4 hydroxy l proline c5h9no3 + NADP+ ⇌ 2 H+ + l 1 pyrroline 3 hydroxy 5 carboxylate c5h6no3 + NADPH  (mitochondrion)
   Genes: Pycr1 or Pycr2

18. L-1-Pyrroline-3-hydroxy-5-carboxylate:NADP+ oxidoreductase Arginine and proline metabolism EC:1.5.1.12, EC 1.2.1.88
   2 h2o + l 1 pyrroline 3 hydroxy 5 carboxylate c5h6no3 + NADP+ ⇌ H+ + l erythro 4 hydroxyglutamate c5h8no5 + NADPH  (mitochondrion)
   Genes: Aldh4a1

19. L-erythro-4-Hydroxyglutamate:2-oxoglutarate aminotransferase 2, mitochondrial
   oxaloacetate + l erythro 4 hydroxyglutamate c5h8no5 → l-aspartate(1-) + 4 hydroxy 2 oxoglutarate c5h4o6  (mitochondrion)
   Genes: Got2

20. 2-dehydro-3-deoxy-phosphogluconate aldolase, mitochondrial, EC 4.1.3.16, 4.1.3.42
   4 hydroxy 2 oxoglutarate c5h4o6 ⇌ glyoxylate + pyruvate  (mitochondrion)
   Genes: Hoga1

21. L-erythro-4-Hydroxyglutamate:2-oxoglutarate aminotransferase, mitochondrial, EC 2.6.1.23
   2-oxoglutarate + l erythro 4 hydroxyglutamate c5h8no5 → l-glutamate(1-) + 4 hydroxy 2 oxoglutarate c5h4o6  (mitochondrion)
   Genes: Got2

22. pyrroline-5-carboxylate reductase (m), EC 1.5.1.2, 1.5.99.8
   2 H+ + NADH + 1-pyrroline-5-carboxylate → NAD+ + l-proline  (mitochondrion)
   Genes: Pycr1 or Pycr2

23. L-Proline, 2-Oxoglutarate:Oxygen Oxidoreductase (4-Hydroxylating)
   o2 + 2-oxoglutarate + l-proline → co2 + trans 4 hydroxy l proline c5h9no3 + succinate  (cytosol)
   Genes: P4ha2 or P4ha1 or P4ha3

24. trans-4-Hydroxy-L-proline:NAD+ 5-oxidoreductase Arginine and proline metabolism EC:1.5.1.2
   NAD+ + trans 4 hydroxy l proline c5h9no3 ⇌ 2 H+ + NADH + l 1 pyrroline 3 hydroxy 5 carboxylate c5h6no3  (cytosol)
   Genes: Pycr2 or Pycr1

25. trans-4-Hydroxy-L-proline:NADP+ 5-oxidoreductase Arginine and proline metabolism EC:1.5.1.2
   NADP+ + trans 4 hydroxy l proline c5h9no3 ⇌ 2 H+ + l 1 pyrroline 3 hydroxy 5 carboxylate c5h6no3 + NADPH  (cytosol)
   Genes: Pycr2 or Pycr1

26. pyrroline-5-carboxylate reductase, EC 1.5.1.2
   2 H+ + 1-pyrroline-5-carboxylate + NADPH → NADP+ + l-proline  (cytosol)
   Genes: Pycr2 or Pycr3

27. Proline dehydrogenase, EC 1.5.-.-, 1.5.99.8
   l-proline + FAD → H+ + 1-pyrroline-5-carboxylate + FADH2  (cytosol)
   Genes: Prodh2